Generated by homology with MetaCyc database (JunGeng/Microbiota-D3): pyrimidine deoxyribonucleotides de novo biosynthesis IV
Organism: Ruminococcus sp.
3 reactions and 2 genes.

reaction | equation | compartment | EC | gene rule | PMID
dTDP kinase | ATP + dTDP => ADP + dTTP | system | 2.7.4.6 | YP_007784771.1 | -
dCDP kinase | ATP + dCDP => ADP + dCTP | system | 2.7.4.6 | YP_007784771.1 | -
dTMP synthase;thymidylate synthase;5,10-methylenetetrahydrofolate:dUMP C-methyltransferase | dUMP + (-)CH2H4folate => DIHYDROFOLATE-GLU-N + dTMP | system | 2.1.1.45 | YP_007782096.1 | -

Genes: YP_007784771.1, YP_007782096.1